Pentose and glucuronate interconversions in Burkholderia cenocepacia (strain MC0-3)
Subsystem of Path2Models BMID000000141051, a genome-scale metabolic model of Burkholderia cenocepacia (strain MC0-3). It holds 11 reactions and 28 genes.
The model assigns no subsystems; reactions are grouped by the KEGG pathway of their KEGG reaction, so a group may be only a fragment of its pathway. Arrows are two-way because the pipeline did not curate directions.

- D-xylulose 5-phosphate(2-) <=> D-ribulose 5-phosphate(2-) in the intracellular. D-Ribulose-5-phosphate 3-epimerase (EC 5.1.3.1), encoded by Bcenmc03_0508 or MetaCyc_GHD9_524_MONOMER. KEGG R01529.
- H(+) + D-xylulose 5-phosphate(2-) + ADP <=> ATP + D-Xylulose in the intracellular. ATP:D-xylulose 5-phosphotransferase (EC 2.7.1.17), encoded by Bcenmc03_2610 or Bcenmc03_2629 or Bcenmc03_4385 or Bcenmc03_5467 or Bcenmc03_6328. KEGG R01639.
- H(+) + NADH(2-) + D-Xylulose <=> D-arabinitol + NAD(+) in the intracellular. D-arabinitol:NAD 4-oxidoreductase (EC 1.1.1.11), encoded by Bcenmc03_2609. KEGG R05604.
- H(+) + NADH(2-) + D-Xylulose <=> xylitol + NAD(+) in the intracellular. Xylitol:NAD+ 2-oxidoreductase (D-xylulose-forming) (EC 1.1.1.9), encoded by Bcenmc03_4382. KEGG R01896.
- H2O + UDP-D-glucose(2-) + 2 NAD(+) <=> 3 H(+) + 2 NADH(2-) + UDP-alpha-D-glucuronate(3-) in the intracellular. UDP-glucose:NAD+ 6-oxidoreductase (EC 1.1.1.22), encoded by Bcenmc03_1010 or Bcenmc03_3703 or MetaCyc_GHD9_3780_MONOMER or MetaCyc_GHD9_1042_MONOMER. KEGG R00286.
- H(+) + NADH(2-) + D-Tagaturonate <=> D-altronate + NAD(+) in the intracellular. D-Altronate:NAD+ 3-oxidoreductase (EC 1.1.1.57, 1.1.1.58), encoded by Bcenmc03_6309. KEGG R02555.
- H2O + 2-dehydro-3-deoxy-D-gluconate <=> D-altronate in the intracellular. D-altronate hydro-lyase (2-dehydro-3-deoxy-D-gluconate-forming) (EC 4.2.1.7), encoded by Bcenmc03_6308 or MetaCyc_GHD9_6390_MONOMER. KEGG R01540.
- D-xylose <=> D-Xylulose in the intracellular. D-xylose aldose-ketose-isomerase (EC 5.3.1.5), encoded by Bcenmc03_6329. KEGG R01432.
- H(+) + diphosphate(3-) + UDP-D-glucose(2-) <=> H(+) + UTP (3-) + alpha-D-glucose 1-phosphate(2-) in the intracellular. UTP:alpha-D-glucose-1-phosphate uridylyltransferase (EC 2.7.7.9), encoded by Bcenmc03_1418 or Bcenmc03_3552 or MetaCyc_GHD9_3628_MONOMER or MetaCyc_GHD9_1458_MONOMER. KEGG R00289.
- H2O + 2-dehydro-3-deoxy-D-gluconate <=> D-mannonate in the intracellular. D-mannonate hydro-lyase (EC 4.2.1.8), encoded by Bcenmc03_5811 or MetaCyc_GHD9_5893_MONOMER. KEGG R05606.
- H2O + NADP(+) + 2,5-dioxopentanoate <=> 2 H(+) + 2-oxoglutarate + NADPH in the intracellular. 2,5-dioxopentanoate:NADP+ 5-oxidoreductase (EC 1.2.1.-, 1.2.1.26, 1.2.1.3), encoded by Bcenmc03_0148 or Bcenmc03_2422 or Bcenmc03_4086 or Bcenmc03_4998 or MetaCyc_GHD9_6030_MONOMER. KEGG R00264.

Genes: Bcenmc03_0508, MetaCyc_GHD9_524_MONOMER, Bcenmc03_2609, Bcenmc03_2610, Bcenmc03_2629, Bcenmc03_4385, Bcenmc03_5467, Bcenmc03_6328, Bcenmc03_4382, Bcenmc03_6329, Bcenmc03_1418, Bcenmc03_3552, MetaCyc_GHD9_3628_MONOMER, MetaCyc_GHD9_1458_MONOMER, Bcenmc03_1010, Bcenmc03_3703, MetaCyc_GHD9_3780_MONOMER, MetaCyc_GHD9_1042_MONOMER, Bcenmc03_5811, MetaCyc_GHD9_5893_MONOMER, Bcenmc03_6308, MetaCyc_GHD9_6390_MONOMER, Bcenmc03_6309, Bcenmc03_0148, Bcenmc03_2422, Bcenmc03_4086, Bcenmc03_4998, MetaCyc_GHD9_6030_MONOMER